# Pentose and glucuronate interconversions - Agrobacterium sp. CGMCC 11546
KEGG pathway agrc00040
Organism: Agrobacterium sp. CGMCC 11546 (Prokaryotes > Bacteria > Alphaproteobacteria > Agrobacterium)
Genes are placed on KEGG's reference pathway by orthology. The organism may not use every step.
Only part of this genome's gene assignments is listed here.
Class: Metabolism > Carbohydrate metabolism

[Reactions]
- D-Xylulose <=> D-Xylulose 5-phosphate. ATP + D-Xylulose <=> ADP + D-Xylulose 5-phosphate (R01639, EC 2.7.1.17). Catalysed by xylulokinase: xylB (GSF67_17105).
- L-Xylulose <=> L-Lyxose (R01906, EC 5.3.1.-). Catalysed by L-rhamnose isomerase / sugar isomerase: rhaI (GSF67_21720).
- D-Xylose <=> D-Xylulose (R01432, EC 5.3.1.5). Catalysed by xylose isomerase: xylA (GSF67_17100).
- 2-Dehydro-3-deoxy-D-gluconate <=> (4S)-4,6-Dihydroxy-2,5-dioxohexanoate. 2-Dehydro-3-deoxy-D-gluconate + NAD+ <=> (4S)-4,6-Dihydroxy-2,5-dioxohexanoate + NADH + H+ (R01542, EC 1.1.1.127). Catalysed by 2-dehydro-3-deoxy-D-gluconate 5-dehydrogenase: kduD (GSF67_23420).
- D-Ribulose <=> D-Ribulose 5-phosphate. ATP + D-Ribulose <=> ADP + D-Ribulose 5-phosphate (R01526, EC 2.7.1.47). Catalysed by D-ribulokinase: GSF67_17230.
- Ribitol <=> D-Ribulose. Ribitol + NAD+ <=> D-Ribulose + NADH + H+ (R01895, EC 1.1.1.56). Catalysed by ribitol 2-dehydrogenase: GSF67_17705.
